Pathway: O-Antigen nucleotide sugar biosynthesis - Rhodococcus sp. B7740
KEGG pathway rhb00541
Organism: Rhodococcus sp. B7740 (Prokaryotes > Bacteria > Actinomycetota > Rhodococcus)
Genes are placed on KEGG's reference pathway by orthology. The organism may not use every step.
Class: Metabolism > Glycan biosynthesis and metabolism

dTDP-L-Rha biosynthesis, Glc-1P => dTDP-L-Rha (module M00793, complete in this genome):
1. D-Glucose 1-phosphate => dTDP-glucose. dTTP + D-Glucose 1-phosphate <=> Diphosphate + dTDP-glucose (R02328, EC 2.7.7.24). Catalysed by glucose-1-phosphate thymidylyltransferase: NY08_3929.
2. dTDP-glucose => dTDP-4-oxo-6-deoxy-D-glucose. dTDP-glucose <=> dTDP-4-oxo-6-deoxy-D-glucose + H2O (R06513, EC 4.2.1.46). Catalysed by dTDP-glucose 4,6-dehydratase: NY08_3932.
3. dTDP-4-oxo-6-deoxy-D-glucose <=> dTDP-4-dehydro-beta-L-rhamnose (R06514, EC 5.1.3.13). Catalysed by dTDP-4-dehydrorhamnose 3,5-epimerase: NY08_3928.
4. dTDP-4-dehydro-beta-L-rhamnose => dTDP-L-rhamnose. dTDP-L-rhamnose + NADP+ <=> dTDP-4-dehydro-beta-L-rhamnose + NADPH + H+ (R02777, EC 1.1.1.133). Catalysed by dTDP-4-dehydrorhamnose reductase: NY08_1688.

GDP-L-Fuc biosynthesis, GDP-Man => GDP-L-Fuc (module M01016, complete in this genome):
1. GDP-mannose => GDP-4-dehydro-6-deoxy-D-mannose. GDP-mannose <=> GDP-4-dehydro-6-deoxy-D-mannose + H2O (R00888, EC 4.2.1.47). Catalysed by GDPmannose 4,6-dehydratase: NY08_3058, NY08_3074, NY08_3075.
2. GDP-4-dehydro-6-deoxy-D-mannose => GDP-L-fucose. GDP-L-fucose + NADP+ <=> GDP-4-dehydro-6-deoxy-D-mannose + NADPH + H+ (R05692, EC 1.1.1.271). Catalysed by GDP-L-fucose synthase: NY08_3057.

Further reactions:
- UDP-glucose => UDP-glucuronate. UDP-glucose + H2O + 2 NAD+ <=> UDP-glucuronate + 2 NADH + 2 H+ (R00286, EC 1.1.1.22). Catalysed by UDPglucose 6-dehydrogenase: NY08_3060.
- D-Glucose 1-phosphate <=> UDP-glucose. UTP + D-Glucose 1-phosphate <=> Diphosphate + UDP-glucose (R00289, EC 2.7.7.9). Catalysed by UTP--glucose-1-phosphate uridylyltransferase: NY08_2377.
- N-Acetyl-alpha-D-glucosamine 1-phosphate => UDP-N-acetyl-alpha-D-glucosamine. UTP + N-Acetyl-alpha-D-glucosamine 1-phosphate <=> Diphosphate + UDP-N-acetyl-alpha-D-glucosamine (R00416, EC 2.7.7.23). Catalysed by bifunctional UDP-N-acetylglucosamine pyrophosphorylase / glucosamine-1-phosphate N-acetyltransferase: NY08_2321.

Other genes on the map:
- NY08_1252: UDP-glucose 4-epimerase [K01784; EC 5.1.3.2]
- NY08_4742: UDP-glucose 4-epimerase [K01784; EC 5.1.3.2]
- NY08_3935: UDP-glucose 4-epimerase [K01784; EC 5.1.3.2]
- NY08_1738: UDP-glucose 4-epimerase [K01784; EC 5.1.3.2]
- NY08_3905: UDP-galactopyranose mutase [K01854; EC 5.4.99.9]
- NY08_1677: Mannose-6-phosphate isomerase [K01809; EC 5.3.1.8]
- NY08_1756: Phosphomannomutase [K01840; EC 5.4.2.8]
- NY08_1679: Phosphomannomutase [K01840; EC 5.4.2.8]

Modules complete in this genome:
- dTDP-L-Rha biosynthesis, Glc-1P => dTDP-L-Rha (M00793)
- GDP-L-Fuc biosynthesis, GDP-Man => GDP-L-Fuc (M01016)
